iFermCell356 (e-taan/JIMB): Alternate Carbon Metabolism
Organism: an organism or community that the file does not name
11 reactions.
The model file names no subsystems; reactions are grouped by the subsystem or pathway that their identifiers have in BiGG, VMH, KEGG or MetaCyc, so a group may be only a fragment of its pathway.

1. Xylose isomerase, EC 5.3.1.5
   xylose-D <=> D-xylulose  (cytosol)

2. Xylulokinase, EC 2.7.1.17
   ATP [cytosol] + D-xylulose [cytosol] + ATP_SLP [extracellular space] => D-Xylulose 5-phosphate [cytosol] + ADP [cytosol] + H+ [cytosol]

3. Propanoyl-CoA: succinate CoA-transferase, EC 2.8.3.1
   Succinate + Propanoyl-CoA <=> Succinyl-CoA + Propionate (n-C3:0)  (cytosol)

4. Methylmalonyl-CoA mutase, EC 5.4.99.2
   Succinyl-CoA <=> (R)-Methylmalonyl-CoA  (cytosol)

5. Methylmalonyl-CoA epimerase, EC 5.1.99.1
   (R)-Methylmalonyl-CoA <=> (S)-Methylmalonyl-CoA  (cytosol)

6. Acyl-CoA dehydrogenase (pentanoyl-CoA)
   Pent-2-enoyl-CoA + NADH + H+ <=> Pentanoyl-CoA + NAD+  (cytosol)

7. Glycerol kinase, EC 2.7.1.30
   Glycerol [cytosol] + ATP [cytosol] + ATP_SLP [extracellular space] => Glycerol 3-phosphate [cytosol] + ADP [cytosol] + H+ [cytosol]

8. Alcohol dehydrogenase (Butanol), EC 1.1.1, 1.1.1.-
   Butanol + NAD+ <=> Butanal + H+ + NADH  (cytosol)

9. Aldehyde dehydrogenase (Butanal, NAD)
   Butanal + H2O + NAD+ <=> Butyrate (n-C4:0) + 2 H+ + NADH  (cytosol)

10. Aldehyde: ferredoxin oxidoreductase (Butanal)
   Butanal + H2O + Ferredoxin (oxidized) 2[4Fe-4S] <=> Butyrate (n-C4:0) + 3 H+ + Ferredoxin (reduced) 2[4Fe-4S]  (cytosol)

11. Aldehyde: ferredoxin oxidoreductase (Acetaldehyde)
   Acetaldehyde [cytosol] + H2O [cytosol] + Ferredoxin (oxidized) 2[4Fe-4S] [cytosol] <=> Acetate [extracellular space] + 3 H+ [cytosol] + Ferredoxin (reduced) 2[4Fe-4S] [cytosol]